Escherichia_coli_iCH360_primary_catalysis_only (marco-corrao/iCH360_paper): Anaplerotic Reactions
Organism: Escherichia coli
7 reactions and 9 genes.
The model file names no subsystems; reactions are grouped by the subsystem or pathway that their identifiers have in BiGG, VMH, KEGG or MetaCyc, so a group may be only a fragment of its pathway.

1. Inorganic diphosphatase (PPA), EC 3.6.1.1
   H2O + Diphosphate => H+ + 2 Phosphate  (cytosol)
   Genes: phoA [b0383] or ppa [b4226]

2. Isocitrate lyase (ICL), EC 4.1.3.1
   Isocitrate <=> Glyoxylate + Succinate  (cytosol)
   Genes: aceA [b4015]

3. Malate synthase (MALS), EC 2.3.3.9
   Acetyl-CoA + Glyoxylate + H2O => CoA + H+ + L-Malate  (cytosol)
   Genes: glcB [b2976] or aceB [b4014]

4. Malic enzyme (NAD) (ME1), EC 1.1.1.38, 1.1.1.39
   L-Malate + NAD+ => CO2 + NADH + Pyruvate  (cytosol)
   Genes: maeA [b1479]

5. Malic enzyme (NADP) (ME2), EC 1.1.1.40
   L-Malate + NADP+ => CO2 + NADPH + Pyruvate  (cytosol)
   Genes: maeB [b2463]

6. Phosphoenolpyruvate carboxykinase (PPCK), EC 4.1.1.49
   ATP + Oxaloacetate => ADP + CO2 + Phosphoenolpyruvate  (cytosol)
   Genes: pck [b3403]

7. Phosphoenolpyruvate carboxylase (PPC), EC 4.1.1.31
   CO2 + H2O + Phosphoenolpyruvate => H+ + Oxaloacetate + Phosphate  (cytosol)
   Genes: ppc [b3956]

Genes: phoA, ppa, pck, maeA, aceA, ppc, glcB, aceB, maeB